Cysteine metabolism in Acinetobacter baumannii strain 470.3347
Subsystem of iCN718 strain model 470.3347, a genome-scale metabolic model of Acinetobacter baumannii strain 470.3347. It holds 12 reactions and 10 genes.

1. L-Cystine Lysteine-lyase (deaminating) (CYSLYSL), EC 4.4.1.1, 4.4.1.8, 4.4.1.
   L Cystine C6H12N2O4S2 + H2O => Ammonium + Pyruvate + Thiocysteine  (cytosol)
   Genes: ABAYE0405

2. D-cysteine desulfhydrase (CYSDDS), EC 4.4.1.15
   D-Cysteine + H2O <=> Hydrogen sulfide + Ammonium + Pyruvate  (cytosol)
   Genes: ABAYE3037

3. Cysteine synthase (CYSS), EC 2.5.1.47, 2.5.1.65
   O-Acetyl-L-serine + Hydrogen sulfide => Acetate + L-Cysteine + H+  (cytosol)
   Genes: ABAYE3184 or ABAYE3696

4. ASPA1
   L-Cysteate + 2-Oxoglutarate <=> Acetate + L-Glutamate  (cytosol)
   Genes: ABAYE0951

5. Cysteine transaminase (CYSTA), EC 2.6.1.1, 2.6.1.3
   L-Glutamate + Mercaptopyruvate => 2-Oxoglutarate + L-Cysteine  (cytosol)
   Genes: ABAYE0951

6. ASPA2
   3-Sulfino-L-alanine + 2-Oxoglutarate => 3-Sulfinopyruvate + L-Glutamate  (cytosol)
   Genes: ABAYE0951

7. Cysteine Desulfhydrase (CYSDS), EC 4.4.1.1, 4.4.1.28, 4.4.1.8
   L-Cysteine + H2O => Hydrogen sulfide + Ammonium + Pyruvate  (cytosol)
   Genes: ABAYE0405

8. Cysteinyl-tRNA synthetase (CYSTRS), EC 6.1.1.15, 6.1.1.16
   ATP C10H12N5O13P3 + L-Cysteine + TRNA(Cys) => AMP C10H12N5O7P + L-Cysteinyl-tRNA(Cys) + Diphosphate  (cytosol)
   Genes: ABAYE2493

9. Serine O-acetyltransferase (SERAT), EC 2.3.1.30
   Acetyl-CoA + L-Serine <=> O-Acetyl-L-serine + CoA  (cytosol)
   Genes: ABAYE2191 or ABAYE2248

10. O-acetyl-L-serine sulfhydrylase (SLCYSS), EC 2.5.1.47
   O-Acetyl-L-serine + Thiosulfate => Acetate + S-Sulfo-L-cysteine  (cytosol)
   Genes: ABAYE3184 or ABAYE3696

11. Cysteine synthase  Thiosulfate (AHSERL4), EC 2.5.1.47, 2.5.1.49, 4.2.99.8
   O-Acetyl-L-serine + Reduced thioredoxin + Thiosulfate => Acetate + L-Cysteine + H+ + Sulfite + Oxidized thioredoxin  (cytosol)
   Genes: ABAYE3184 or ABAYE3696 or ABAYE0264

12. L-Serine hydro-lyase (SERHL), EC 4.3.1.17
   L-Serine => 2-Aminoacrylate + H2O  (cytosol)
   Genes: ABAYE2377

Genes: ABAYE0405, ABAYE2191, ABAYE2248, ABAYE3184, ABAYE3696, ABAYE2377, ABAYE2493, ABAYE3037, ABAYE0264, ABAYE0951